Vitamin B6 metabolism in Campylobacter jejuni subsp jejuni 110 21
Subsystem of AGORA2 Campylobacter jejuni subsp jejuni 110 21, a genome-scale metabolic model of Campylobacter jejuni subsp jejuni 110 21, version 2.01. It holds 13 reactions and 12 genes.

1. 2-(Acetamidomethylene)succinate amidohydrolase (deaminating,decarboxylating)
   2-(Acetamidomethylene)succinate + 2 H2O + H+ -> Acetate + CO2 + Ammonium + Succinic semialdehyde  (cytosol)
   Genes: WP_002853394.1 or CJE3_RS01405

2. Pyridoxine biosynthesis glutamine amidotransferase, EC 2.4.2.-
   Glyceraldehyde 3-phosphate + L-glutamine + D-ribulose 5-phosphate(2-) -> L-glutamate + 3 H2O + H+ + phosphate + Pyridoxal 5-phosphate  (cytosol)

3. O-Phospho-4-hydroxy-L-threonine:2-oxoglutarate aminotransferase, EC 2.6.1.52
   L-glutamate + 2-Oxo-3-hydroxy-4-phosphobutanoate <-> 2-Oxoglutarate + O-Phospho-4-hydroxy-L-threonine  (cytosol)
   Genes: 889214.3.577.peg

4. 4-Hydroxy-L-threonine synthase, EC 4.2.3.1
   H2O + O-Phospho-4-hydroxy-L-threonine -> 4-Hydroxy-L-threonine + phosphate  (cytosol)
   Genes: CJE3_RS01180 or WP_002852451.1

5. NAD-dependent threonine 4-phosphate dehydrogenase, EC 1.1.1.262
   NAD+ + O-Phospho-4-hydroxy-L-threonine <-> 2-Amino-3-oxo-4-phosphonooxybutyrate + H+ + NADH  (cytosol)
   Genes: 889214.3.1018_6.peg

6. 4-hydroxythreonine-4-phosphate dehydrogenase, EC 1.1.1.262
   2-Amino-3-oxo-4-phosphonooxybutyrate + H+ -> 3-Amino-2-oxopropyl phosphate + CO2  (cytosol)
   Genes: WP_002853162.1 or CJE3_RS03375

7. pyridoxine 5-phosphate synthase, EC 2.6.99.2
   3-Amino-2-oxopropyl phosphate + 1-deoxy-D-xylulose 5-phosphate -> 2 H2O + H+ + Pyridoxine 5-phosphate + phosphate  (cytosol)
   Genes: 889214.3.1017.peg

8. pyridoxine 5-phosphate oxidase (anaerboic, EC 1.4.3.5
   NAD+ + Pyridoxine 5-phosphate -> H+ + NADH + Pyridoxal 5-phosphate  (cytosol)

9. 4-(phosphonooxy)threonine:NAD oxidoreductase
   NAD+ + O-Phospho-4-hydroxy-L-threonine <-> 3-Amino-2-oxopropyl phosphate + CO2 + NADH  (cytosol)
   Genes: WP_002853162.1 or CJE3_RS03375

10. Pyridoxamine Kinase, EC 2.7.1.35
   ATP + Pyridoxamine -> ADP + H+ + Pyridoxamine 5-phosphate  (cytosol)
   Genes: CJE3_RS02805 or WP_002851909.1

11. Pyridoxamine 5-Phosphate Oxidase, EC 1.4.3.5
   H2O + O2 + Pyridoxamine 5-phosphate -> Hydrogen peroxide + Ammonium + Pyridoxal 5-phosphate  (cytosol)
   Genes: WP_002858559.1

12. Pyridoxal Kinase, EC 2.7.1.35
   ATP + Pyridoxal -> ADP + H+ + Pyridoxal 5-phosphate  (cytosol)
   Genes: CJE3_RS02805 or WP_002851909.1

13. Pyridoxine Kinase, EC 2.7.1.35
   ATP + Pyridoxine -> ADP + H+ + Pyridoxine 5-phosphate  (cytosol)
   Genes: CJE3_RS02805 or WP_002851909.1